One subsystem of Model Exported from COBRA Toolbox (WalhoutLab/eFPA), a genome-scale metabolic model of an organism or community that the file does not name: 16 reactions and 20 genes.

1. RC01326, EC 2.7.1.1
   ATP + D-Mannose => H+ + ADP + D-Mannose 6-phosphate  (cytoplasm)
   Genes: hxk-1 or hxk-2 or hxk-3

2. RC01819, EC 5.3.1.8
   D-Mannose 6-phosphate <=> D-Fructose 6-phosphate  (cytoplasm)
   Genes: C05C8.7 or ZK632.4

3. RC02732, EC 2.7.1.105
   D-Fructose 6-phosphate + ATP => H+ + ADP + D-Fructose 2,6-bisphosphate  (cytoplasm)
   Genes: pfkb-1.2 or pfkb-1.1

4. RC02731, EC 3.1.3.46
   H2O + D-Fructose 2,6-bisphosphate => D-Fructose 6-phosphate + Phosphate  (cytoplasm)
   Genes: pfkb-1.1 or pfkb-1.2

5. RC01818, EC 5.4.2.8
   D-Mannose 1-phosphate <=> D-Mannose 6-phosphate  (cytoplasm)
   Genes: F52B11.2

6. RC01787, EC 1.1.1.21
   H+ + NADPH + D-Glucose <=> NADP+ + D-Sorbitol  (cytoplasm)
   Genes: Y39G8B.1

7. RC00875, EC 1.1.1.14
   NAD+ + D-Sorbitol <=> H+ + NADH + D-Fructose  (cytoplasm)
   Genes: R04B5.5 or R04B5.6

8. RC00867, EC 2.7.1.1
   ATP + D-Fructose => H+ + D-Fructose 6-phosphate + ADP  (cytoplasm)
   Genes: hxk-1 or hxk-2 or hxk-3

9. RC00885, EC 2.7.7.13
   H+ + GTP + D-Mannose 1-phosphate <=> Diphosphate + GDP-D-mannose  (cytoplasm)
   Genes: tag-335 or Y47D9A.1

10. RC00888, EC 4.2.1.47
   GDP-D-mannose => H2O + GDP-4-dehydro-6-deoxy-D-mannose  (cytoplasm)
   Genes: bre-1 or gmd-2

11. RC05692, EC 1.1.1.271
   H+ + NADPH + GDP-4-dehydro-6-deoxy-D-mannose <=> NADP+ + GDP-L-fucose  (cytoplasm)
   Genes: ger-1

12. RC01951, EC 2.7.7.30
   H+ + GTP + L-Fucose 1-phosphate <=> Diphosphate + GDP-L-fucose  (cytoplasm)
   Genes: K03H1.13

13. RC03161, EC 2.7.1.52
   ATP + L-Fucose => H+ + ADP + L-Fucose 1-phosphate  (cytoplasm)
   Genes: C26D10.4

14. SNK0101
   L-Fucose =>  (cytoplasm)
   Genes: NA

15. RC09752, EC 2.7.7.78
   Phosphate + GDP-D-glucose <=> H+ + D-Glucose 1-phosphate + GDP  (cytoplasm)
   Genes: mcp-1

16. RCC0139, EC 2.7.7.13
   H+ + D-Glucose 1-phosphate + GTP <=> Diphosphate + GDP-D-glucose  (cytoplasm)
   Genes: tag-335 or Y47D9A.1

Genes: C05C8.7, ZK632.4, hxk-1, hxk-2, hxk-3, pfkb-1.1, pfkb-1.2, R04B5.5, R04B5.6, Y39G8B.1, F52B11.2, tag-335, Y47D9A.1, bre-1, gmd-2, ger-1, mcp-1, K03H1.13, C26D10.4, NA

Subsystem: Fructose and mannose metabolism